A KEGG organism pathway
Organism: Pseudodesulfovibrio profundus (Prokaryotes > Bacteria > Thermodesulfobacteriota > Pseudodesulfovibrio) (part 2 of 2)
Projected from a reference pathway through KEGG orthologs, so not all of it need apply to this organism.

[Further reactions]
Acyl-carrier protein + Malonyl-CoA <=> Malonyl-[acyl-carrier protein]. Malonyl-CoA + Acyl-carrier protein <=> CoA + Malonyl-[acyl-carrier protein] (R01626, EC 2.3.1.39). Catalysed by [acyl-carrier-protein] S-malonyltransferase: fabD (DPRO_1751).
Acetyl-CoA <=> Malonyl-CoA. ATP + Acetyl-CoA + HCO3- <=> ADP + Orthophosphate + Malonyl-CoA (R00742, EC 6.4.1.2). Catalysed by acetyl-CoA carboxylase, biotin carboxylase subunit: DPRO_1058; acetyl-CoA carboxylase carboxyl transferase subunit alpha: accA (DPRO_0296), accA (DPRO_1057).
Acetate <=> Acetyl-CoA. ATP + Acetate + CoA <=> AMP + Diphosphate + Acetyl-CoA (R00235, EC 6.2.1.1). Catalysed by acetyl-CoA synthetase: DPRO_1502, acsA (DPRO_1802), acs (DPRO_2174).
Malonyl-CoA <=> Dodecanoyl-[acyl-carrier protein]. Malonyl-CoA + Acetyl-CoA <=> Dodecanoyl-[acyl-carrier protein] (R11671). Catalysed by 3-oxoacyl-[acyl-carrier protein] reductase: fabG (DPRO_2684); enoyl-[acyl-carrier protein] reductase I: fabI (DPRO_1664); [acyl-carrier-protein] S-malonyltransferase: fabD.
L-Aspartate <=> Oxaloacetate. L-Aspartate + 2-Oxoglutarate <=> Oxaloacetate + L-Glutamate (R00355, EC 2.6.1.1). Catalysed by aspartate aminotransferase: aspC; aspartate aminotransferase: yhdR.
Pyruvate <=> Phosphoenolpyruvate. ATP + Pyruvate + H2O <=> AMP + Phosphoenolpyruvate + Orthophosphate (R00199, EC 2.7.9.2). Catalysed by pyruvate, water dikinase: DPRO_0650, ppsA (DPRO_3319), DPRO_3425.
Pyruvate <=> Phosphoenolpyruvate. ATP + Pyruvate <=> ADP + Phosphoenolpyruvate (R00200, EC 2.7.1.40). Catalysed by pyruvate kinase: pykA (DPRO_1583), pyk (DPRO_2705).
Pyruvate <=> Acetyl-CoA. Pyruvate + CoA + NAD+ <=> Acetyl-CoA + CO2 + NADH + H+ (R00209, EC 1.2.1.104). Catalysed by dihydrolipoyl dehydrogenase: DPRO_0765.
Pyruvate <=> Acetyl-CoA. 2 Reduced ferredoxin + Acetyl-CoA + CO2 + 2 H+ <=> 2 Oxidized ferredoxin + Pyruvate + CoA (R01196, EC 1.2.7.1, 1.2.7.11). Catalysed by 2-oxoglutarate/2-oxoacid ferredoxin oxidoreductase subunit alpha: DPRO_0291, korA (DPRO_1067), vorB (DPRO_1938); 2-oxoglutarate/2-oxoacid ferredoxin oxidoreductase subunit beta: DPRO_0292, korB (DPRO_1066), DPRO_1937; pyruvate-ferredoxin/flavodoxin oxidoreductase: por (DPRO_0228), por (DPRO_3827).
4-Coumarate <=> 4-Hydroxystyrene. 4-Coumarate <=> 4-Hydroxystyrene + CO2 (R02952, EC 4.1.1.102). Catalysed by flavin prenyltransferase: ubiX.
L-Tyrosine <=> 3-(4-Hydroxyphenyl)pyruvate. L-Tyrosine + 2-Oxoglutarate <=> 3-(4-Hydroxyphenyl)pyruvate + L-Glutamate (R00734, EC 2.6.1.1, 2.6.1.9). Catalysed by aspartate aminotransferase: aspC; histidinol-phosphate aminotransferase: hisC; aspartate aminotransferase: yhdR.
Dimethylallyl diphosphate <=> tRNA containing 6-isopentenyladenosine. Dimethylallyl diphosphate + tRNA adenine <=> Diphosphate + tRNA containing 6-isopentenyladenosine (R01122, EC 2.5.1.75). Catalysed by tRNA dimethylallyltransferase: miaA (DPRO_0883).
Dimethylallyl diphosphate <=> 1-Hydroxy-2-methyl-2-butenyl 4-diphosphate. Dimethylallyl diphosphate + 2 Oxidized ferredoxin + H2O <=> 1-Hydroxy-2-methyl-2-butenyl 4-diphosphate + 2 Reduced ferredoxin + 2 H+ (R08210, EC 1.17.7.4). Catalysed by 4-hydroxy-3-methylbut-2-en-1-yl diphosphate reductase: ispH.
Chorismate <=> 3-[(1-Carboxyvinyl)oxy]benzoate. Chorismate <=> 3-[(1-Carboxyvinyl)oxy]benzoate + H2O (R10666, EC 4.2.1.151). Catalysed by chorismate dehydratase: mqnA (DPRO_3992).
3-[(1-Carboxyvinyl)oxy]benzoate <=> 6-Amino-6-deoxyfutalosine. S-Adenosyl-L-methionine + 3-[(1-Carboxyvinyl)oxy]benzoate + H2O <=> 6-Amino-6-deoxyfutalosine + L-Methionine + HCO3- (R10667, EC 2.5.1.120). Catalysed by aminodeoxyfutalosine synthase: mqnE (DPRO_3994).
Dehypoxanthine futalosine <=> Cyclic dehypoxanthine futalosine. Dehypoxanthine futalosine + S-Adenosyl-L-methionine <=> Cyclic dehypoxanthine futalosine + 5'-Deoxyadenosine + L-Methionine (R08588, EC 1.21.98.1). Catalysed by cyclic dehypoxanthinyl futalosine synthase: mqnC (DPRO_3993).
Cyclic dehypoxanthine futalosine <=> 1,4-Dihydroxy-6-naphthoate. Cyclic dehypoxanthine futalosine <=> 1,4-Dihydroxy-6-naphthoate + Glycerone (R08589, EC 4.1.99.29). Catalysed by 5,8-dihydroxy-2-naphthoate synthase: mqnD (DPRO_3996).
Menaquinone <=> Menaquinol. Menaquinone + H+ + NADH <=> Menaquinol + NAD+ (R02964, EC 1.6.5.2). Catalysed by NAD(P)H dehydrogenase (quinone): DPRO_1646.
6-Amino-6-deoxyfutalosine <=> Futalosine. 6-Amino-6-deoxyfutalosine + H2O <=> Futalosine + Ammonia (R10695, EC 3.5.4.40). Catalysed by aminodeoxyfutalosine deaminase: DPRO_1770.
Futalosine <=> Dehypoxanthine futalosine. Futalosine + H2O <=> Dehypoxanthine futalosine + Hypoxanthine (R08587, EC 3.2.2.26). Catalysed by futalosine hydrolase: mqnB (DPRO_2568).
Phylloquinol <=> Phylloquinone. Phylloquinone + NADH + H+ <=> Phylloquinol + NAD+ (R03816, EC 1.6.5.2). Catalysed by NAD(P)H dehydrogenase (quinone): DPRO_1646.
(S)-2-Acetolactate <=> (R)-Acetoin. (S)-2-Acetolactate <=> (R)-Acetoin + CO2 (R02948, EC 4.1.1.5). Catalysed by acetolactate decarboxylase: DPRO_1546.
2-Oxoglutarate <=> Succinyl-CoA. 2 Reduced ferredoxin + Succinyl-CoA + CO2 + 2 H+ <=> 2 Oxidized ferredoxin + 2-Oxoglutarate + CoA (R01197, EC 1.2.7.11, 1.2.7.3). Catalysed by 2-oxoglutarate/2-oxoacid ferredoxin oxidoreductase subunit alpha: DPRO_0291, korA, vorB; 2-oxoglutarate/2-oxoacid ferredoxin oxidoreductase subunit beta: DPRO_0292, korB, DPRO_1937; 2-oxoglutarate ferredoxin oxidoreductase subunit delta: DPRO_1939; 2-oxoglutarate ferredoxin oxidoreductase subunit gamma: korC (DPRO_1065), DPRO_1936.
2-Oxoglutarate <=> Succinyl-CoA. 2-Oxoglutarate + CoA + NAD+ <=> Succinyl-CoA + CO2 + NADH + H+ (R08549, EC 1.2.1.105). Catalysed by dihydrolipoyl dehydrogenase: DPRO_0765.
L-Glutamate <=> 2-Oxoglutarate. 2 L-Glutamate + NADP+ <=> L-Glutamine + 2-Oxoglutarate + NADPH + H+ (R00114, EC 1.4.1.13). Catalysed by glutamate synthase (NADPH) large chain: DPRO_0073; glutamate synthase (NADPH) small chain: sudA (DPRO_1796), DPRO_3394.
L-Glutamate <=> L-Glutamyl 5-phosphate. ATP + L-Glutamate <=> ADP + L-Glutamyl 5-phosphate (R00239, EC 2.7.2.11). Catalysed by glutamate 5-kinase: proB (DPRO_3111).
L-Glutamate <=> N-Acetyl-L-glutamate. Acetyl-CoA + L-Glutamate <=> CoA + N-Acetyl-L-glutamate (R00259, EC 2.3.1.1). Catalysed by amino-acid N-acetyltransferase: DPRO_1535; glutamate N-acetyltransferase / amino-acid N-acetyltransferase: argJ (DPRO_2495).
N-Acetyl-L-glutamate <=> N-Acetyl-L-glutamate 5-phosphate. ATP + N-Acetyl-L-glutamate <=> ADP + N-Acetyl-L-glutamate 5-phosphate (R02649, EC 2.7.2.8). Catalysed by acetylglutamate kinase: argB (DPRO_3104).
Heme <=> Heme O. Heme + H2O + trans,trans-Farnesyl diphosphate <=> Heme O + Diphosphate (R07411, EC 2.5.1.141). Catalysed by heme o synthase: DPRO_2395.
3-Phospho-D-glycerate <=> 3-Phospho-D-glyceroyl phosphate. ATP + 3-Phospho-D-glycerate <=> ADP + 3-Phospho-D-glyceroyl phosphate (R01512, EC 2.7.2.3). Catalysed by phosphoglycerate kinase: pgk (DPRO_0434), pgk (DPRO_1584).
L-Serine <=> Pyruvate. L-Serine <=> Pyruvate + Ammonia (R00220, EC 4.3.1.17). Catalysed by L-serine dehydratase: DPRO_1008.
L-Serine <=> O-Phospho-L-serine. O-Phospho-L-serine + H2O <=> L-Serine + Orthophosphate (R00582, EC 3.1.3.3). Catalysed by phosphoserine phosphatase: DPRO_2243.
L-Homocysteine <=> L-Methionine. 5-Methyltetrahydrofolate + L-Homocysteine <=> Tetrahydrofolate + L-Methionine (R00946, EC 2.1.1.13). Catalysed by 5-methyltetrahydrofolate--homocysteine methyltransferase: DPRO_2336.
2-(2'-Methylthio)ethylmalic acid <=> 3-(2'-Methylthio)ethylmalic acid (R08620, EC 4.2.1.170). Catalysed by 3-isopropylmalate/(R)-2-methylmalate dehydratase large subunit: leuC.
2-Oxo-5-methylthiopentanoic acid <=> Homomethionine. 2-Oxo-5-methylthiopentanoic acid + L-Amino acid <=> Homomethionine + 2-Oxo acid (R08622, EC 2.6.1.-). Catalysed by branched-chain amino acid aminotransferase: DPRO_0159, ilvE.
D-Glycerate <=> 2-Phospho-D-glycerate. D-Glycerate + ATP <=> 2-Phospho-D-glycerate + ADP (R08572, EC 2.7.1.165). Catalysed by glycerate 2-kinase: gck (DPRO_1824).
2-Phospho-D-glycerate <=> Phosphoenolpyruvate. 2-Phospho-D-glycerate <=> Phosphoenolpyruvate + H2O (R00658, EC 4.2.1.11). Catalysed by enolase 1/2/3: eno (DPRO_2388).
2-Phospho-D-glycerate <=> 3-Phospho-D-glycerate (R01518, EC 5.4.2.11, 5.4.2.12). Catalysed by 2,3-bisphosphoglycerate-dependent phosphoglycerate mutase: gpmA (DPRO_0137); 2,3-bisphosphoglycerate-independent phosphoglycerate mutase: gpmI (DPRO_0891); 2,3-bisphosphoglycerate-dependent phosphoglycerate mutase: DPRO_1804; 2,3-bisphosphoglycerate-independent phosphoglycerate mutase: apgM (DPRO_0282), apgM (DPRO_3892).
Ammonia <=> L-Glutamine. L-Glutamine + H2O <=> L-Glutamate + Ammonia (R00256, EC 3.5.1.2, 6.3.5.5). Catalysed by carbamoyl-phosphate synthase large subunit: carB; carbamoyl-phosphate synthase small subunit: carA; phosphoribosylformylglycinamidine synthase subunit PurQ / glutaminase: purQ (DPRO_0327).
L-Proline <=> (S)-1-Pyrroline-5-carboxylate. L-Proline + NAD+ <=> (S)-1-Pyrroline-5-carboxylate + NADH + H+ (R01248, EC 1.5.1.2). Catalysed by pyrroline-5-carboxylate reductase: proC (DPRO_0367).
L-Proline <=> (S)-1-Pyrroline-5-carboxylate. L-Proline + NADP+ <=> (S)-1-Pyrroline-5-carboxylate + NADPH + H+ (R01251, EC 1.5.1.2). Catalysed by pyrroline-5-carboxylate reductase: proC.
L-Proline <=> (S)-1-Pyrroline-5-carboxylate. L-Proline + Quinone <=> (S)-1-Pyrroline-5-carboxylate + Hydroquinone (R01253, EC 1.5.5.2). Catalysed by RHH-type transcriptional regulator, proline utilization regulon repressor / proline dehydrogenase / delta 1-pyrroline-5-carboxylate dehydrogenase: DPRO_4005.
ATP + Glycerol <=> ADP + sn-Glycerol 3-phosphate (R00847, EC 2.7.1.30). Catalysed by glycerol kinase: glpK (DPRO_3259).
Links Triacylglycerol and 1,2-Diacyl-sn-glycerol. Triacylglycerol + H2O <=> 1,2-Diacyl-sn-glycerol + Fatty acid (R02250, EC 3.1.1.3). Catalysed by triacylglycerol lipase: DPRO_1478.
CDP-diacylglycerol <=> Phosphatidylserine. CDP-diacylglycerol + L-Serine <=> CMP + Phosphatidylserine (R01800, EC 2.7.8.8). Catalysed by CDP-diacylglycerol---serine O-phosphatidyltransferase: pssA (DPRO_0147).
Phosphatidylserine <=> Phosphatidylethanolamine. Phosphatidylserine <=> Phosphatidylethanolamine + CO2 (R02055, EC 4.1.1.65). Catalysed by phosphatidylserine decarboxylase: psd (DPRO_0146).
Phosphatidylethanolamine <=> Phosphatidate. Phosphatidylethanolamine + H2O <=> Ethanolamine + Phosphatidate (R02051, EC 3.1.4.4). Catalysed by phospholipase D1/2: DPRO_1097.
Phosphatidate <=> CDP-diacylglycerol. CTP + Phosphatidate <=> Diphosphate + CDP-diacylglycerol (R01799, EC 2.7.7.41). Catalysed by phosphatidate cytidylyltransferase: cdsA (DPRO_0005).
Phosphatidylcholine <=> Phosphatidate. Phosphatidylcholine + H2O <=> Phosphatidate + Choline (R01310, EC 3.1.4.4). Catalysed by phospholipase D1/2: DPRO_1097.
Phosphatidate <=> 1-Acyl-sn-glycerol 3-phosphate. Phosphatidate + CoA <=> 1-Acyl-sn-glycerol 3-phosphate + Acyl-CoA (R02241, EC 2.3.1.51). Catalysed by 1-acyl-sn-glycerol-3-phosphate acyltransferase: plsC (DPRO_0015).
ADP <=> ATP. ATP + NDP <=> ADP + Nucleoside triphosphate (R00331, EC 2.7.4.6). Catalysed by nucleoside-diphosphate kinase: ndk (DPRO_0368).
L-Ornithine <=> L-Glutamate 5-semialdehyde. L-Ornithine + 2-Oxoglutarate <=> L-Glutamate 5-semialdehyde + L-Glutamate (R00667, EC 2.6.1.13). Catalysed by ornithine--oxo-acid transaminase: rocD (DPRO_1681).
L-Glutamate 5-semialdehyde <=> L-Glutamyl 5-phosphate. L-Glutamate 5-semialdehyde + Orthophosphate + NADP+ <=> L-Glutamyl 5-phosphate + NADPH + H+ (R03313, EC 1.2.1.41). Catalysed by glutamate-5-semialdehyde dehydrogenase: proA (DPRO_3009).
N-Acetyl-L-glutamate 5-semialdehyde <=> N-Acetyl-L-glutamate 5-phosphate. N-Acetyl-L-glutamate 5-semialdehyde + Orthophosphate + NADP+ <=> N-Acetyl-L-glutamate 5-phosphate + NADPH + H+ (R03443, EC 1.2.1.38). Catalysed by N-acetyl-gamma-glutamyl-phosphate reductase: argC (DPRO_3335).
sn-Glycerol 3-phosphate <=> Glycerone phosphate. sn-Glycerol 3-phosphate + NAD+ <=> Glycerone phosphate + NADH + H+ (R00842, EC 1.1.1.94). Catalysed by glycerol-3-phosphate dehydrogenase (NAD(P)+): gpsA (DPRO_1659).
sn-Glycerol 3-phosphate <=> Glycerone phosphate. sn-Glycerol 3-phosphate + NADP+ <=> Glycerone phosphate + NADPH + H+ (R00844, EC 1.1.1.94). Catalysed by glycerol-3-phosphate dehydrogenase (NAD(P)+): gpsA.
sn-Glycerol 3-phosphate <=> Glycerone phosphate. sn-Glycerol 3-phosphate + FAD <=> Glycerone phosphate + FADH2 (R00848, EC 1.1.5.3). Catalysed by glycerol-3-phosphate dehydrogenase: glpA (DPRO_3255); glycerol-3-phosphate dehydrogenase subunit B: glpB (DPRO_3256).
sn-Glycerol 3-phosphate <=> 1-Acyl-sn-glycerol 3-phosphate. Acyl phosphate + sn-Glycerol 3-phosphate <=> 1-Acyl-sn-glycerol 3-phosphate + Orthophosphate (R12241, EC 2.3.1.275). Catalysed by acyl phosphate:glycerol-3-phosphate acyltransferase: plsY (DPRO_3796).
D-Ribulose 5-phosphate <=> D-Xylulose 5-phosphate (R01529, EC 5.1.3.1). Catalysed by ribulose-phosphate 3-epimerase: rpe (DPRO_1581), rpe (DPRO_4008).
2-Polyprenyl-6-methoxy-1,4-benzoquinone <=> 2-Polyprenyl-3-methyl-6-methoxy-1,4-benzoquinone. 2-Polyprenyl-6-methoxy-1,4-benzoquinone + S-Adenosyl-L-methionine <=> 2-Polyprenyl-3-methyl-6-methoxy-1,4-benzoquinone + S-Adenosyl-L-homocysteine (R08774). Catalysed by demethylmenaquinone methyltransferase / 2-methoxy-6-polyprenyl-1,4-benzoquinol methylase: ubiE.
D-Fructose 6-phosphate <=> D-Fructose 1,6-bisphosphate. ATP + D-Fructose 6-phosphate <=> ADP + D-Fructose 1,6-bisphosphate (R00756, EC 2.7.1.11). Catalysed by 6-phosphofructokinase 1: pfkA (DPRO_1950), pfkA (DPRO_2410).
D-Fructose 1,6-bisphosphate <=> Glycerone phosphate + D-Glyceraldehyde 3-phosphate (R01068, EC 4.1.2.13). Catalysed by fructose-bisphosphate aldolase, class II: fda (DPRO_1582), DPRO_3306; fructose-bisphosphate aldolase, class I: aroA (DPRO_2139); fructose-bisphosphate aldolase / 2-amino-3,7-dideoxy-D-threo-hept-6-ulosonate synthase: aroA (DPRO_0054), aroA (DPRO_2850).
D-Glyceraldehyde 3-phosphate <=> Glycerone phosphate (R01015, EC 5.3.1.1). Catalysed by triosephosphate isomerase (TIM): tpiA (DPRO_0433).
D-Glyceraldehyde 3-phosphate <=> 3-Phospho-D-glyceroyl phosphate. D-Glyceraldehyde 3-phosphate + Orthophosphate + NAD+ <=> 3-Phospho-D-glyceroyl phosphate + NADH + H+ (R01061, EC 1.2.1.12). Catalysed by glyceraldehyde 3-phosphate dehydrogenase (phosphorylating): gap (DPRO_0843), gap (DPRO_1580).
D-Glyceraldehyde 3-phosphate + D-Fructose 6-phosphate <=> D-Erythrose 4-phosphate + D-Xylulose 5-phosphate. D-Fructose 6-phosphate + D-Glyceraldehyde 3-phosphate <=> D-Erythrose 4-phosphate + D-Xylulose 5-phosphate (R01067, EC 2.2.1.1). Catalysed by transketolase: tktA (DPRO_1586), tkt (DPRO_2330).
D-Glyceraldehyde 3-phosphate + Sedoheptulose 7-phosphate <=> D-Xylulose 5-phosphate + D-Ribose 5-phosphate. Sedoheptulose 7-phosphate + D-Glyceraldehyde 3-phosphate <=> D-Ribose 5-phosphate + D-Xylulose 5-phosphate (R01641, EC 2.2.1.1). Catalysed by transketolase: tktA, tkt.
D-Ribose 5-phosphate <=> 5-Phospho-alpha-D-ribose 1-diphosphate. ATP + D-Ribose 5-phosphate <=> AMP + 5-Phospho-alpha-D-ribose 1-diphosphate (R01049, EC 2.7.6.1). Catalysed by ribose-phosphate pyrophosphokinase: prsA (DPRO_3674).
D-Ribose 5-phosphate <=> D-Ribulose 5-phosphate (R01056, EC 5.3.1.6). Catalysed by ribose 5-phosphate isomerase B: ywlF (DPRO_2331).
D-Glyceraldehyde 3-phosphate + Sedoheptulose 7-phosphate <=> D-Erythrose 4-phosphate + D-Fructose 6-phosphate. Sedoheptulose 7-phosphate + D-Glyceraldehyde 3-phosphate <=> D-Erythrose 4-phosphate + D-Fructose 6-phosphate (R08575, EC 2.2.1.2). Catalysed by transaldolase: tal (DPRO_2379).
D-Fructose 6-phosphate <=> D-Fructose 1,6-bisphosphate. D-Fructose 1,6-bisphosphate + H2O <=> D-Fructose 6-phosphate + Orthophosphate (R00762, EC 3.1.3.11). Catalysed by fructose-1,6-bisphosphatase II: glpX (DPRO_1577), glpX (DPRO_2329); fructose-1,6-bisphosphatase I: fbp (DPRO_0923).
L-Aspartate 4-semialdehyde + 6-Deoxy-5-ketofructose 1-phosphate <=> 2-Amino-3,7-dideoxy-D-threo-hept-6-ulosonic acid. L-Aspartate 4-semialdehyde + 6-Deoxy-5-ketofructose 1-phosphate <=> 2-Amino-3,7-dideoxy-D-threo-hept-6-ulosonic acid + Hydroxypyruvaldehyde phosphate (R08568, EC 2.2.1.10). Catalysed by fructose-bisphosphate aldolase / 2-amino-3,7-dideoxy-D-threo-hept-6-ulosonate synthase: aroA.
2-Amino-3,7-dideoxy-D-threo-hept-6-ulosonic acid <=> 3-Dehydroquinate. 2-Amino-3,7-dideoxy-D-threo-hept-6-ulosonic acid + H2O + NAD+ <=> 3-Dehydroquinate + Ammonia + NADH + H+ (R08569, EC 1.4.1.24). Catalysed by 3-dehydroquinate synthase II: DPRO_2849.
L-2-Aminoadipate <=> 2-Oxoadipate. L-2-Aminoadipate + 2-Oxoglutarate <=> 2-Oxoadipate + L-Glutamate (R01939, EC 2.6.1.39). Catalysed by 2-aminoadipate transaminase: DPRO_0029.
2-Oxoadipate <=> Glutaryl-CoA. 2-Oxoadipate + CoA + NAD+ <=> Glutaryl-CoA + CO2 + NADH + H+ (R01933, EC 1.2.1.-). Catalysed by dihydrolipoyl dehydrogenase: DPRO_0765.
Indole <=> L-Tryptophan. L-Serine + Indole <=> L-Tryptophan + H2O (R00674, EC 4.2.1.20). Catalysed by tryptophan synthase alpha chain: trpA; tryptophan synthase beta chain: trpB; tryptophan synthase beta chain: trpB.
L-Arginine <=> Urea + L-Ornithine. L-Arginine + H2O <=> L-Ornithine + Urea (R00551, EC 3.5.3.1). Catalysed by arginase: DPRO_3666.
Prephenate <=> 3-(4-Hydroxyphenyl)pyruvate. Prephenate + NAD+ <=> 3-(4-Hydroxyphenyl)pyruvate + CO2 + NADH + H+ (R01728, EC 1.3.1.12). Catalysed by prephenate dehydrogenase: DPRO_2846.
Isocitrate <=> Oxalosuccinate. Isocitrate + NADP+ <=> Oxalosuccinate + NADPH + H+ (R01899, EC 1.1.1.42). Catalysed by isocitrate dehydrogenase: icd (DPRO_2879).
Oxalosuccinate <=> 2-Oxoglutarate. Oxalosuccinate <=> 2-Oxoglutarate + CO2 (R00268, EC 1.1.1.42). Catalysed by isocitrate dehydrogenase: icd.
(S)-Malate <=> Fumarate. (S)-Malate <=> Fumarate + H2O (R01082, EC 4.2.1.2). Catalysed by fumarate hydratase, class II: fumC (DPRO_1981).
D-Glucose 1-phosphate <=> alpha-D-Glucose 6-phosphate (R00959, EC 5.4.2.2). Catalysed by phosphoglucomutase: pgm (DPRO_2973); phosphomannomutase / phosphoglucomutase: algC.
alpha-D-Glucose 6-phosphate <=> beta-D-Glucose 6-phosphate (R02739, EC 5.3.1.9). Catalysed by glucose-6-phosphate isomerase: DPRO_2459.
beta-D-Glucose 6-phosphate <=> D-Glucono-1,5-lactone 6-phosphate. beta-D-Glucose 6-phosphate + NADP+ <=> D-Glucono-1,5-lactone 6-phosphate + NADPH + H+ (R02736, EC 1.1.1.363, 1.1.1.49). Catalysed by glucose-6-phosphate 1-dehydrogenase: zwf (DPRO_2374).
D-Glucono-1,5-lactone 6-phosphate <=> 6-Phospho-D-gluconate. D-Glucono-1,5-lactone 6-phosphate + H2O <=> 6-Phospho-D-gluconate (R02035, EC 3.1.1.31). Catalysed by 6-phosphogluconolactonase: pgl (DPRO_2373).
6-Phospho-D-gluconate <=> D-Ribulose 5-phosphate. 6-Phospho-D-gluconate + NADP+ <=> D-Ribulose 5-phosphate + CO2 + NADPH + H+ (R01528, EC 1.1.1.44). Catalysed by 6-phosphogluconate dehydrogenase: DPRO_2375.
6-Phospho-D-gluconate <=> D-Ribulose 5-phosphate. 6-Phospho-D-gluconate + NAD+ <=> D-Ribulose 5-phosphate + CO2 + NADH + H+ (R10221, EC 1.1.1.343). Catalysed by 6-phosphogluconate dehydrogenase: DPRO_2375.
beta-D-Glucose 6-phosphate <=> D-Glucono-1,5-lactone 6-phosphate. beta-D-Glucose 6-phosphate + NAD+ <=> D-Glucono-1,5-lactone 6-phosphate + NADH + H+ (R10907, EC 1.1.1.363). Catalysed by glucose-6-phosphate 1-dehydrogenase: zwf.
alpha-D-Glucose 6-phosphate <=> beta-D-Fructose 6-phosphate (R02740, EC 5.3.1.9). Catalysed by glucose-6-phosphate isomerase: DPRO_2459.
alpha-D-Glucose 6-phosphate <=> D-Fructose 6-phosphate (R13199, EC 5.3.1.9). Catalysed by glucose-6-phosphate isomerase: DPRO_2459.
D-Glucose 1-phosphate <=> D-Glucose 6-phosphate (R08639, EC 5.4.2.2). Catalysed by phosphoglucomutase: pgm; phosphomannomutase / phosphoglucomutase: algC.
D-Glucose 6-phosphate <=> D-Glucose. ATP + D-Glucose <=> ADP + D-Glucose 6-phosphate (R00299, EC 2.7.1.2). Catalysed by glucokinase: DPRO_0267.
D-Glucose 6-phosphate <=> D-Fructose 6-phosphate (R00771, EC 5.3.1.9). Catalysed by glucose-6-phosphate isomerase: DPRO_2459.
1D-myo-Inositol 3-phosphate <=> myo-Inositol. 1D-myo-Inositol 3-phosphate + H2O <=> myo-Inositol + Orthophosphate (R01187, EC 3.1.3.25). Catalysed by myo-inositol-1(or 4)-monophosphatase: suhB (DPRO_0437).
Starch <=> D-Glucose 1-phosphate. Starch + Orthophosphate <=> Amylose + D-Glucose 1-phosphate (R02111, EC 2.4.1.1). Catalysed by glycogen phosphorylase/synthase: DPRO_3558.
Starch <=> Maltose + Dextrin. Starch <=> Dextrin + Maltose (R02112, EC 3.2.1.1). Catalysed by alpha-amylase: DPRO_3559.
Maltodextrin <=> Maltose. Maltodextrin + H2O <=> Maltose (R11262, EC 3.2.1.1). Catalysed by alpha-amylase: DPRO_3559.
L-Homoserine <=> O-Succinyl-L-homoserine. Succinyl-CoA + L-Homoserine <=> CoA + O-Succinyl-L-homoserine (R01777, EC 2.3.1.46). Catalysed by homoserine O-acetyltransferase/O-succinyltransferase: metXA (DPRO_1648).
Succinate <=> Succinyl-CoA. ATP + Succinate + CoA <=> ADP + Orthophosphate + Succinyl-CoA (R00405, EC 6.2.1.5). Catalysed by succinyl-CoA synthetase alpha subunit: sucD (DPRO_0656).
Succinate <=> Fumarate. Quinone + Succinate <=> Hydroquinone + Fumarate (R02164, EC 1.3.5.1). Catalysed by succinate dehydrogenase flavoprotein subunit: frdA (DPRO_0023); succinate dehydrogenase iron-sulfur subunit: frdB (DPRO_0024); succinate dehydrogenase subunit C: DPRO_0022.
L-Threonine <=> Glycine. L-Threonine <=> Glycine + Acetaldehyde (R00751, EC 4.1.2.48). Catalysed by threonine aldolase: DPRO_2925.
Aminofructose 6-phosphate <=> Iminoerythrose 4-phosphate. Aminofructose 6-phosphate + D-Ribose 5-phosphate <=> Iminoerythrose 4-phosphate + Sedoheptulose 7-phosphate (R06590, EC 2.2.1.1). Catalysed by transketolase: tktA, tkt.
AMP <=> ADP. ATP + AMP <=> 2 ADP (R00127, EC 2.7.4.3). Catalysed by adenylate kinase: adk (DPRO_0394).
IMP <=> 1-(5'-Phosphoribosyl)-5-formamido-4-imidazolecarboxamide. IMP + H2O <=> 1-(5'-Phosphoribosyl)-5-formamido-4-imidazolecarboxamide (R01127, EC 3.5.4.10). Catalysed by phosphoribosylaminoimidazolecarboxamide formyltransferase / IMP cyclohydrolase: DPRO_3799.
IMP <=> Xanthosine 5'-phosphate. IMP + NAD+ + H2O <=> Xanthosine 5'-phosphate + NADH + H+ (R01130, EC 1.1.1.205). Catalysed by IMP dehydrogenase: guaB (DPRO_3877).
Xanthosine 5'-phosphate <=> Xanthine. Xanthosine 5'-phosphate + Diphosphate <=> Xanthine + 5-Phospho-alpha-D-ribose 1-diphosphate (R02142, EC 2.4.2.22, 2.4.2.8). Catalysed by hypoxanthine phosphoribosyltransferase: hpt (DPRO_1534); xanthine phosphoribosyltransferase: gpt (DPRO_0270).
Xanthosine 5'-phosphate <=> Xanthosine. Xanthosine 5'-phosphate + H2O <=> Xanthosine + Orthophosphate (R02719, EC 3.1.3.5). Catalysed by 5'/3'-nucleotidase: surE (DPRO_0844).
Xanthosine <=> Xanthine. Xanthosine + Orthophosphate <=> Xanthine + alpha-D-Ribose 1-phosphate (R02297, EC 2.4.2.1). Catalysed by purine-nucleoside phosphorylase: punA (DPRO_1062).
L-Asparagine <=> L-Aspartate. L-Asparagine + H2O <=> L-Aspartate + Ammonia (R00485, EC 3.5.1.1). Catalysed by L-asparaginase: DPRO_2165; L-asparaginase / beta-aspartyl-peptidase: DPRO_2446.
Sulfate <=> Adenylyl sulfate. ATP + Sulfate <=> Diphosphate + Adenylyl sulfate (R00529, EC 2.7.7.4). Catalysed by sulfate adenylyltransferase: sat (DPRO_2419).
Ethanol <=> Acetaldehyde. Ethanol + NAD+ <=> Acetaldehyde + NADH + H+ (R00754, EC 1.1.1.1). Catalysed by alcohol dehydrogenase: yiaY (DPRO_0225).
5-Phosphoribosylamine <=> 5-Phospho-alpha-D-ribose 1-diphosphate. 5-Phosphoribosylamine + Diphosphate + L-Glutamate <=> L-Glutamine + 5-Phospho-alpha-D-ribose 1-diphosphate + H2O (R01072, EC 2.4.2.14). Catalysed by amidophosphoribosyltransferase: DPRO_0523, DPRO_0611, purF (DPRO_1248).
L-Leucine <=> 4-Methyl-2-oxopentanoate. L-Leucine + 2-Oxoglutarate <=> 4-Methyl-2-oxopentanoate + L-Glutamate (R01090, EC 2.6.1.42). Catalysed by branched-chain amino acid aminotransferase: DPRO_0159, ilvE.
alpha-D-Glucose <=> beta-D-Glucose (R01602, EC 5.1.3.3). Catalysed by aldose 1-epimerase: Galm (DPRO_2752).
beta-D-Glucose <=> beta-D-Glucose 6-phosphate. ATP + beta-D-Glucose <=> ADP + beta-D-Glucose 6-phosphate (R01600, EC 2.7.1.2). Catalysed by glucokinase: DPRO_0267.
Apo-[acyl-carrier protein] <=> Acyl-carrier protein. CoA + Apo-[acyl-carrier protein] <=> Adenosine 3',5'-bisphosphate + Acyl-carrier protein (R01625, EC 2.7.8.7). Catalysed by holo-[acyl-carrier protein] synthase: acpS (DPRO_0837).
alpha-D-Glucose <=> alpha-D-Glucose 6-phosphate. ATP + alpha-D-Glucose <=> ADP + alpha-D-Glucose 6-phosphate (R01786, EC 2.7.1.2). Catalysed by glucokinase: DPRO_0267.
N-Acetylornithine <=> N-Acetyl-L-glutamate 5-semialdehyde. N-Acetylornithine + 2-Oxoglutarate <=> N-Acetyl-L-glutamate 5-semialdehyde + L-Glutamate (R02283, EC 2.6.1.11). Catalysed by acetylornithine/N-succinyldiaminopimelate aminotransferase: argD (DPRO_0381).
5-Phosphoribosylamine <=> 5'-Phosphoribosylglycinamide. ATP + 5-Phosphoribosylamine + Glycine <=> ADP + Orthophosphate + 5'-Phosphoribosylglycinamide (R04144, EC 6.3.4.13). Catalysed by phosphoribosylamine---glycine ligase: purD (DPRO_1794).
5'-Phosphoribosylglycinamide <=> 5'-Phosphoribosyl-N-formylglycinamide. 10-Formyltetrahydrofolate + 5'-Phosphoribosylglycinamide <=> Tetrahydrofolate + 5'-Phosphoribosyl-N-formylglycinamide (R04325, EC 2.1.2.2). Catalysed by phosphoribosylglycinamide formyltransferase 1: purN (DPRO_2474).
5'-Phosphoribosyl-N-formylglycinamide <=> 2-(Formamido)-N1-(5'-phosphoribosyl)acetamidine. ATP + 5'-Phosphoribosyl-N-formylglycinamide + L-Glutamine + H2O <=> ADP + Orthophosphate + 2-(Formamido)-N1-(5'-phosphoribosyl)acetamidine + L-Glutamate (R04463, EC 6.3.5.3). Catalysed by phosphoribosylformylglycinamidine synthase subunit PurQ / glutaminase: purQ; phosphoribosylformylglycinamidine synthase subunit PurSL: purL (DPRO_2570).
2-(Formamido)-N1-(5'-phosphoribosyl)acetamidine <=> Aminoimidazole ribotide. ATP + 2-(Formamido)-N1-(5'-phosphoribosyl)acetamidine <=> ADP + Orthophosphate + Aminoimidazole ribotide (R04208, EC 6.3.3.1). Catalysed by phosphoribosylformylglycinamidine cyclo-ligase: purM (DPRO_2741).
5-Carboxyamino-1-(5-phospho-D-ribosyl)imidazole <=> 1-(5-Phospho-D-ribosyl)-5-amino-4-imidazolecarboxylate (R07405, EC 5.4.99.18). Catalysed by 5-(carboxyamino)imidazole ribonucleotide mutase: purE (DPRO_1795).
1-(5-Phospho-D-ribosyl)-5-amino-4-imidazolecarboxylate <=> 1-(5'-Phosphoribosyl)-5-amino-4-(N-succinocarboxamide)-imidazole. ATP + 1-(5-Phospho-D-ribosyl)-5-amino-4-imidazolecarboxylate + L-Aspartate <=> ADP + Orthophosphate + 1-(5'-Phosphoribosyl)-5-amino-4-(N-succinocarboxamide)-imidazole (R04591, EC 6.3.2.6). Catalysed by phosphoribosylaminoimidazole-succinocarboxamide synthase: purC (DPRO_1216).
1-(5'-Phosphoribosyl)-5-amino-4-(N-succinocarboxamide)-imidazole <=> 1-(5'-Phosphoribosyl)-5-amino-4-imidazolecarboxamide. 1-(5'-Phosphoribosyl)-5-amino-4-(N-succinocarboxamide)-imidazole <=> Fumarate + 1-(5'-Phosphoribosyl)-5-amino-4-imidazolecarboxamide (R04559, EC 4.3.2.2). Catalysed by adenylosuccinate lyase: purB (DPRO_2780).
1-(5'-Phosphoribosyl)-5-amino-4-imidazolecarboxamide <=> 1-(5'-Phosphoribosyl)-5-formamido-4-imidazolecarboxamide. 10-Formyltetrahydrofolate + 1-(5'-Phosphoribosyl)-5-amino-4-imidazolecarboxamide <=> Tetrahydrofolate + 1-(5'-Phosphoribosyl)-5-formamido-4-imidazolecarboxamide (R04560, EC 2.1.2.3). Catalysed by phosphoribosylaminoimidazolecarboxamide formyltransferase / IMP cyclohydrolase: DPRO_3799.
5'-Phosphoribosylglycinamide <=> 5'-Phosphoribosyl-N-formylglycinamide. Formate + ATP + 5'-Phosphoribosylglycinamide <=> ADP + Orthophosphate + 5'-Phosphoribosyl-N-formylglycinamide (R06974, EC 6.3.1.21). Catalysed by phosphoribosylglycinamide formyltransferase 2: purT (DPRO_1820).
2-Octaprenyl-6-methoxy-1,4-benzoquinone <=> 2-Octaprenyl-3-methyl-6-methoxy-1,4-benzoquinone. 2-Octaprenyl-6-methoxy-1,4-benzoquinone + S-Adenosyl-L-methionine <=> 2-Octaprenyl-3-methyl-6-methoxy-1,4-benzoquinone + S-Adenosyl-L-homocysteine (R04990). Catalysed by demethylmenaquinone methyltransferase / 2-methoxy-6-polyprenyl-1,4-benzoquinol methylase: ubiE.
UDP-glucose <=> D-Glucose 1-phosphate. UTP + D-Glucose 1-phosphate <=> Diphosphate + UDP-glucose (R00289, EC 2.7.7.9). Catalysed by UTP--glucose-1-phosphate uridylyltransferase: gtaB (DPRO_1185).
UDP-glucose <=> Amylose. UDP-glucose + Amylose <=> UDP + Amylose (R00292, EC 2.4.1.11). Catalysed by glycogen synthase: DPRO_3560; glycogen phosphorylase/synthase: DPRO_3558.
D-Fructose <=> D-Fructose 6-phosphate. ATP + D-Fructose <=> ADP + D-Fructose 6-phosphate (R00760, EC 2.7.1.4). Catalysed by fructokinase: DPRO_2212.
UDP-glucose <=> alpha,alpha'-Trehalose 6-phosphate. UDP-glucose + alpha-D-Glucose 6-phosphate <=> UDP + alpha,alpha'-Trehalose 6-phosphate (R02737, EC 2.4.1.15). Catalysed by trehalose 6-phosphate synthase: otsA (DPRO_1423).
Links UDP-glucose and UDP-6-sulfoquinovose. UDP-glucose + Sulfite <=> UDP-6-sulfoquinovose + H2O (R05775, EC 3.13.1.1). Catalysed by UDP-sulfoquinovose synthase: DPRO_3854.
Enzyme N6-(dihydrolipoyl)lysine + NAD+ <=> Enzyme N6-(lipoyl)lysine + NADH + H+ (R07618, EC 1.8.1.4). Catalysed by dihydrolipoyl dehydrogenase: DPRO_0765.

[Other genes on the map]
plsX (DPRO_2682): Phosphate acyltransferase [K03621; EC 2.3.1.274]

This pathway is Biosynthesis of secondary metabolites - Pseudodesulfovibrio profundus.
KEGG pathway pprf01110

[Modules complete in this genome]
Lysine biosynthesis, DAP aminotransferase pathway, aspartate => lysine (M00527)
Valine/isoleucine biosynthesis, pyruvate => valine / 2-oxobutanoate => isoleucine (M00019)
Cysteine biosynthesis, serine => cysteine (M00021)
Tryptophan biosynthesis, chorismate => tryptophan (M00023)
C10-C20 isoprenoid biosynthesis, bacteria (M00364)
C5 isoprenoid biosynthesis, non-mevalonate pathway (M00096)
Leucine biosynthesis, 2-oxoisovalerate => 2-oxoisocaproate (M00432)
Heme biosynthesis, archaea, siroheme => heme (M00847)
dTDP-L-Rha biosynthesis, Glc-1P => dTDP-L-Rha (M00793)
